One subsystem of Stanieria-Cyanosphaera (paromita98/RECONSTRUCTION-OF-GENOME-SCALE-METABOLIC-MODEL), a genome-scale metabolic model of Stanieria cyanosphaera: 17 reactions and 2 genes.

- ATP + 2'-Deoxy-5-hydroxymethylcytidine-5'-diphosphate <-> ADP + 2'-Deoxy-5-hydroxymethylcytidine-5'-triphosphate in the cytosol. ATP:2'-deoxy-5-hydroxymethylcytidine-5'-diphosphate phosphotransferase (EC 2.7.4.6), no gene assigned. KEGG R00139; MetaNetX MNXR106405.
- ATP + UDP <-> ADP + UTP in the cytosol. ATP:UDP phosphotransferase (EC 2.7.4.6), no gene assigned. KEGG R00156; MetaNetX MNXR101935.
- ATP + GDP <-> ADP + GTP in the cytosol. ATP:GDP phosphotransferase (EC 2.7.4.6), no gene assigned. KEGG R00330; MetaNetX MNXR96119.
- ATP + NDP <-> ADP + NTP in the cytosol. ATP:nucleoside-diphosphate phosphotransferase (EC 2.7.4.6), no gene assigned. KEGG R00331; MetaNetX MNXR106478.
- ATP + CDP <-> ADP + CTP in the cytosol. ATP:CDP phosphotransferase (EC 2.7.4.6), no gene assigned. KEGG R00570; MetaNetX MNXR101936.
- ATP + IDP <-> ADP + ITP in the cytosol. ATP:IDP phosphotransferase (EC 2.7.4.6), no gene assigned. KEGG R00722; MetaNetX MNXR101941.
- ATP + dTDP <-> ADP + TTP in the cytosol. ATP:dTDP phosphotransferase (EC 2.7.4.6), no gene assigned. KEGG R02093; MetaNetX MNXR101937.
- ATP + dIDP <-> ADP + dITP in the cytosol. ATP:dIDP phosphotransferase (EC 2.7.4.6), no gene assigned. KEGG R03530; MetaNetX MNXR101934.
- ATP + dADP <-> ADP + dATP in the cytosol. ATP:dADP phosphotransferase (EC 2.7.4.6), no gene assigned. KEGG R01137; MetaNetX MNXR101940.
- ATP + dGDP <-> ADP + dGTP in the cytosol. ATP:dGDP phosphotransferase (EC 2.7.4.6), no gene assigned. KEGG R01857; MetaNetX MNXR96118.
- ATP + dCDP <-> ADP + dCTP in the cytosol. ATP:dCDP phosphotransferase (EC 2.7.4.6), no gene assigned. KEGG R02326; MetaNetX MNXR101939.
- ATP + dUDP <-> ADP + dUTP in the cytosol. ATP:dUDP phosphotransferase (EC 2.7.4.6), no gene assigned. KEGG R02331; MetaNetX MNXR101938.
- ADP + trdrd -> H2O + dADP + trdox in the cytosol. 2'-Deoxyadenosine 5'-diphosphate:oxidized-thioredoxin 2'-oxidoreductase (EC 1.17.4.1), encoded by NC_019748_1_3769326_3771527 and NC_019748_1_3772495_3773493. KEGG R02017; MetaNetX MNXR104060.
- H2O + trdox + 2'-Deoxyribonucleoside diphosphate <-> trdrd + Ribonucleoside diphosphate in the cytosol. 2'-Deoxyribonucleoside diphosphate:oxidized-thioredoxin 2'-oxidoreductase (EC 1.17.4.1), encoded by NC_019748_1_3769326_3771527 and NC_019748_1_3772495_3773493. KEGG R04294; MetaNetX MNXR108790.
- GDP + trdrd -> H2O + dGDP + trdox in the cytosol. 2'-Deoxyguanosine 5'-diphosphate:oxidized-thioredoxin 2'-oxidoreductase (EC 1.17.4.1), encoded by NC_019748_1_3769326_3771527 and NC_019748_1_3772495_3773493. KEGG R02019; MetaNetX MNXR104062.
- UDP + trdrd -> H2O + dUDP + trdox in the cytosol. 2'-Deoxyuridine 5'-diphosphate:oxidized-thioredoxin 2'-oxidoreductase (EC 1.17.4.1), encoded by NC_019748_1_3769326_3771527 and NC_019748_1_3772495_3773493. KEGG R02018; MetaNetX MNXR104066.
- CDP + trdrd -> H2O + dCDP + trdox in the cytosol. 2'-Deoxycytidine diphosphate:oxidized-thioredoxin 2'-oxidoreductase (EC 1.17.4.1), encoded by NC_019748_1_3769326_3771527 and NC_019748_1_3772495_3773493. KEGG R02024; MetaNetX MNXR104064.

Subsystem: adenosine deoxyribonucleotides de novo biosynthesis